One subsystem of AGORA2 Salmonella enterica subsp enterica serovar Montevideo str 366867, a genome-scale metabolic model of Salmonella enterica subsp enterica serovar Montevideo str 366867, version 2.01: 131 reactions and 11 genes.

reaction | equation | compartment | EC | gene rule | PMID
2-methylpropionyl-ACPmalonyl-[acyl-carrier-protein] C-acyltransferase (decarboxylating) | 2-methylpropionyl-ACP,isobutyryl-ACP + H+ + Malonyl-[acyl-carrier protein] => 4-methyl-3-oxo-pentanoyl-ACP + acyl carrier protein + CO2 | cytosol | 2.3.1.41 | SEEM867_RS11695 and SEEM867_RS11715 | -
4-methyl-3-oxo-pentanoyl-ACPNADP+ oxidoreductase | 4-methyl-3-oxo-pentanoyl-ACP + H+ + NADPH <=> 4-methyl-3-hydroxy-pentanoyl-ACP + NADP+ | cytosol | 1.1.1.100 | SEEM867_RS11705 | -
3-methylbutanoyl-ACPmalonyl-[acyl-carrier-protein] C-acyltransferase (decarboxylating) | 3-methylbutanoyl-ACP,isovaleryl-ACP + H+ + Malonyl-[acyl-carrier protein] => 5-methyl-3-oxo-hexanoyl-ACP + acyl carrier protein + CO2 | cytosol | 2.3.1.41 | SEEM867_RS11715 and SEEM867_RS11695 | -
5-methyl-3-oxo-hexanoyl-ACPNADP+ oxidoreductase | 5-methyl-3-oxo-hexanoyl-ACP + H+ + NADPH <=> 5-methyl-3-hydroxy-hexanoyl-ACP + NADP+ | cytosol | 1.1.1.100 | SEEM867_RS11705 | -
5-methyl-3-hydroxy-hexanoyl-ACP hydro-lyase | 5-methyl-3-hydroxy-hexanoyl-ACP => 5-methyl-trans-hex-2-enoyl-ACP + H2O | cytosol | 4.2.1.59 | - | -
5-methyl-trans-hex-2-enoyl-ACPNAD+ oxidoreductase (A-specific) | 5-methyl-trans-hex-2-enoyl-ACP + H+ + NADH => 5-methyl-hexanoyl-ACP + NAD+ | cytosol | 1.3.1.9 | SEEM867_RS08825 | -
5-methyl-hexanoyl-ACPmalonyl-[acyl-carrier-protein] C-acyltransferase (decarboxylating) | 5-methyl-hexanoyl-ACP + H+ + Malonyl-[acyl-carrier protein] => 7-methyl-3-oxo-octanoyl-ACP + acyl carrier protein + CO2 | cytosol | 2.3.1.41 | SEEM867_RS11715 and SEEM867_RS11695 | -
7-methyl-3-oxo-octanoyl-ACPNADP+ oxidoreductase | 7-methyl-3-oxo-octanoyl-ACP + H+ + NADPH <=> 7-methyl-3-hydroxy-octanoyl-ACP + NADP+ | cytosol | 1.1.1.100 | SEEM867_RS11705 | -
7-methyl-3-hydroxy-octanoyl-ACP hydro-lyase | 7-methyl-3-hydroxy-octanoyl-ACP => 7-methyl-trans-oct-2-enoyl-ACP + H2O | cytosol | 4.2.1.59 | - | -
7-methyl-trans-oct-2-enoyl-ACPNAD+ oxidoreductase (A-specific) | 7-methyl-trans-oct-2-enoyl-ACP + H+ + NADH => 7-methyl-octanoyl-ACP + NAD+ | cytosol | 1.3.1.9 | SEEM867_RS08825 | -
7-methyl-octanoyl-ACPmalonyl-[acyl-carrier-protein] C-acyltransferase (decarboxylating) | 7-methyl-octanoyl-ACP + H+ + Malonyl-[acyl-carrier protein] => 9-methyl-3-oxo-decanoyl-ACP + acyl carrier protein + CO2 | cytosol | 2.3.1.41 | SEEM867_RS11715 and SEEM867_RS11695 | -
9-methyl-3-oxo-decanoyl-ACPNADP+ oxidoreductase | 9-methyl-3-oxo-decanoyl-ACP + H+ + NADPH <=> 9-methyl-3-hydroxy-decanoyl-ACP + NADP+ | cytosol | 1.1.1.100 | SEEM867_RS11705 | -
9-methyl-3-hydroxy-decanoyl-ACP hydro-lyase | 9-methyl-3-hydroxy-decanoyl-ACP => 9-methyl-trans-dec-2-enoyl-ACP + H2O | cytosol | 4.2.1.59 | - | -
9-methyl-trans-dec-2-enoyl-ACPNAD+ oxidoreductase (A-specific) | 9-methyl-trans-dec-2-enoyl-ACP + H+ + NADH => 9-methyl-decanoyl-ACP + NAD+ | cytosol | 1.3.1.9 | SEEM867_RS08825 | -
9-methyl-decanoyl-ACPmalonyl-[acyl-carrier-protein] C-acyltransferase (decarboxylating) | 9-methyl-decanoyl-ACP + H+ + Malonyl-[acyl-carrier protein] => 11-methyl-3-oxo-dodecanoyl-ACP + acyl carrier protein + CO2 | cytosol | 2.3.1.41 | SEEM867_RS11695 and SEEM867_RS11715 | -
11-methyl-3-oxo-dodecanoyl-ACPNADP+ oxidoreductase | 11-methyl-3-oxo-dodecanoyl-ACP + H+ + NADPH <=> 11-methyl-3-hydroxy-dodecanoyl-ACP + NADP+ | cytosol | 1.1.1.100 | SEEM867_RS11705 | -
11-methyl-3-hydroxy-dodecanoyl-ACP hydro-lyase | 11-methyl-3-hydroxy-dodecanoyl-ACP => 11-methyl-trans-dodec-2-enoyl-ACP + H2O | cytosol | 4.2.1.59 | - | -
11-methyl-trans-dodec-2-enoyl-ACPNAD+ oxidoreductase (A-specific) | 11-methyl-trans-dodec-2-enoyl-ACP + H+ + NADH => 11-methyl-dodecanoyl-ACP + NAD+ | cytosol | 1.3.1.9 | SEEM867_RS08825 | -
11-methyl-dodecanoyl-ACPmalonyl-[acyl-carrier-protein] C-acyltransferase (decarboxylating) | 11-methyl-dodecanoyl-ACP + H+ + Malonyl-[acyl-carrier protein] => 13-methyl-3-oxo-tetra-decanoyl-ACP + acyl carrier protein + CO2 | cytosol | 2.3.1.41 | SEEM867_RS11715 and SEEM867_RS11695 | -
13-methyl-3-oxo-tetra-decanoyl-ACPNADP+ oxidoreductase | 13-methyl-3-oxo-tetra-decanoyl-ACP + H+ + NADPH <=> 13-methyl-3-hydroxy-tetra-decanoyl-ACP + NADP+ | cytosol | 1.1.1.100 | SEEM867_RS11705 | -
13-methyl-3-hydroxy-tetra-decanoyl-ACP hydro-lyase | 13-methyl-3-hydroxy-tetra-decanoyl-ACP => 13-methyl-trans-tetra-dec-2-enoyl-ACP + H2O | cytosol | 4.2.1.59 | - | -
13-methyl-trans-tetra-dec-2-enoyl-ACPNAD+ oxidoreductase (A-specific) | 13-methyl-trans-tetra-dec-2-enoyl-ACP + H+ + NADH => 13-methyl-tetra-decanoyl-ACP + NAD+ | cytosol | 1.3.1.9 | SEEM867_RS08825 | -
13-methyl-tetra-decanoyl-ACPmalonyl-[acyl-carrier-protein] C-acyltransferase (decarboxylating) | 13-methyl-tetra-decanoyl-ACP + H+ + Malonyl-[acyl-carrier protein] => 15-methyl-3-oxo-hexa-decanoyl-ACP + acyl carrier protein + CO2 | cytosol | 2.3.1.41 | SEEM867_RS11695 and SEEM867_RS11715 | -
15-methyl-3-oxo-hexa-decanoyl-ACPNADP+ oxidoreductase | 15-methyl-3-oxo-hexa-decanoyl-ACP + H+ + NADPH <=> 15-methyl-3-hydroxy-hexa-decanoyl-ACP + NADP+ | cytosol | 1.1.1.100 | SEEM867_RS11705 | -
15-methyl-3-hydroxy-hexa-decanoyl-ACP hydro-lyase | 15-methyl-3-hydroxy-hexa-decanoyl-ACP => 15-methyl-trans-hexa-dec-2-enoyl-ACP + H2O | cytosol | 4.2.1.59 | - | -
15-methyl-trans-hexa-dec-2-enoyl-ACPNAD+ oxidoreductase (A-specific) | 15-methyl-trans-hexa-dec-2-enoyl-ACP + H+ + NADH => 15-methyl-hexa-decanoyl-ACP + NAD+ | cytosol | 1.3.1.9 | SEEM867_RS08825 | -
4-methyl-3-oxo-hexanoyl-ACPmalonyl-[acyl-carrier-protein] C-acyltransferase (decarboxylating) | 2-methylbutanoyl-ACP,2-methylbutyryl-ACP + H+ + Malonyl-[acyl-carrier protein] => 4-methyl-3-oxo-hexanoyl-ACP + acyl carrier protein + CO2 | cytosol | 2.3.1.41 | SEEM867_RS11695 and SEEM867_RS11715 | -
4-methyl-3-oxo-hexanoyl-ACPNADP+ oxidoreductase | 4-methyl-3-oxo-hexanoyl-ACP + H+ + NADPH <=> 4-methyl-3-hydroxy-hexanoyl-ACP + NADP+ | cytosol | 1.1.1.100 | SEEM867_RS11705 | -
4-methyl-3-hydroxy-hexanoyl-ACP hydro-lyase | 4-methyl-3-hydroxy-hexanoyl-ACP => 4-methyl-trans-hex-2-enoyl-ACP + H2O | cytosol | 4.2.1.59 | - | -
4-methyl-trans-hex-2-enoyl-ACPNAD+ oxidoreductase (A-specific) | 4-methyl-trans-hex-2-enoyl-ACP + H+ + NADH => 4-methyl-hexanoyl-ACP + NAD+ | cytosol | 1.3.1.9 | SEEM867_RS08825 | -
4-methyl-hexanoyl-ACPmalonyl-[acyl-carrier-protein] C-acyltransferase (decarboxylating) | 4-methyl-hexanoyl-ACP + H+ + Malonyl-[acyl-carrier protein] => 6-methyl-3-oxo-octanoyl-ACP + acyl carrier protein + CO2 | cytosol | 2.3.1.41 | SEEM867_RS11695 and SEEM867_RS11715 | -
6-methyl-3-oxo-octanoyl-ACPNADP+ oxidoreductase | 6-methyl-3-oxo-octanoyl-ACP + H+ + NADPH <=> 6-methyl-3-hydroxy-octanoyl-ACP + NADP+ | cytosol | 1.1.1.100 | SEEM867_RS11705 | -
6-methyl-3-hydroxy-octanoyl-ACP hydro-lyase | 6-methyl-3-hydroxy-octanoyl-ACP => 6-methyl-trans-oct-2-enoyl-ACP + H2O | cytosol | 4.2.1.59 | - | -
6-methyl-trans-oct-2-enoyl-ACPNAD+ oxidoreductase (A-specific) | 6-methyl-trans-oct-2-enoyl-ACP + H+ + NADH => 6-methyl-octanoyl-ACP + NAD+ | cytosol | 1.3.1.9 | SEEM867_RS08825 | -
6-methyl-octanoyl-ACPmalonyl-[acyl-carrier-protein] C-acyltransferase (decarboxylating) | 6-methyl-octanoyl-ACP + H+ + Malonyl-[acyl-carrier protein] => 8-methyl-3-oxo-decanoyl-ACP + acyl carrier protein + CO2 | cytosol | 2.3.1.41 | SEEM867_RS11695 and SEEM867_RS11715 | -
8-methyl-3-oxo-decanoyl-ACPNADP+ oxidoreductase | 8-methyl-3-oxo-decanoyl-ACP + H+ + NADPH <=> 8-methyl-3-hydroxy-decanoyl-ACP + NADP+ | cytosol | 1.1.1.100 | SEEM867_RS11705 | -
8-methyl-3-hydroxy-decanoyl-ACP hydro-lyase | 8-methyl-3-hydroxy-decanoyl-ACP => 8-methyl-trans-dec-2-enoyl-ACP + H2O | cytosol | 4.2.1.59 | - | -
8-methyl-trans-dec-2-enoyl-ACPNAD+ oxidoreductase (A-specific) | 8-methyl-trans-dec-2-enoyl-ACP + H+ + NADH => 8-methyl-decanoyl-ACP + NAD+ | cytosol | 1.3.1.9 | SEEM867_RS08825 | -
8-methyl-decanoyl-ACPmalonyl-[acyl-carrier-protein] C-acyltransferase (decarboxylating) | 8-methyl-decanoyl-ACP + H+ + Malonyl-[acyl-carrier protein] => 10-methyl-3-oxo-dodecanoyl-ACP + acyl carrier protein + CO2 | cytosol | 2.3.1.41 | SEEM867_RS11695 and SEEM867_RS11715 | -
10-methyl-3-oxo-dodecanoyl-ACPNADP+ oxidoreductase | 10-methyl-3-oxo-dodecanoyl-ACP + H+ + NADPH <=> 10-methyl-3-hydroxy-dodecanoyl-ACP + NADP+ | cytosol | 1.1.1.100 | SEEM867_RS11705 | -
10-methyl-3-hydroxy-dodecanoyl-ACP hydro-lyase | 10-methyl-3-hydroxy-dodecanoyl-ACP => 10-methyl-trans-dodec-2-enoyl-ACP + H2O | cytosol | 4.2.1.59 | - | -
10-methyl-trans-dodec-2-enoyl-ACPNAD+ oxidoreductase (A-specific) | 10-methyl-trans-dodec-2-enoyl-ACP + H+ + NADH => 10-methyl-dodecanoyl-ACP + NAD+ | cytosol | 1.3.1.9 | SEEM867_RS08825 | -
10-methyl-dodecanoyl-ACPmalonyl-[acyl-carrier-protein] C-acyltransferase (decarboxylating) | 10-methyl-dodecanoyl-ACP + H+ + Malonyl-[acyl-carrier protein] => 12-methyl-3-oxo-tetra-decanoyl-ACP + acyl carrier protein + CO2 | cytosol | 2.3.1.41 | SEEM867_RS11695 and SEEM867_RS11715 | -
12-methyl-3-oxo-tetra-decanoyl-ACPNADP+ oxidoreductase | 12-methyl-3-oxo-tetra-decanoyl-ACP + H+ + NADPH <=> 12-methyl-3-hydroxy-tetra-decanoyl-ACP + NADP+ | cytosol | 1.1.1.100 | SEEM867_RS11705 | -
12-methyl-3-hydroxy-tetra-decanoyl-ACP hydro-lyase | 12-methyl-3-hydroxy-tetra-decanoyl-ACP => 12-methyl-trans-tetra-dec-2-enoyl-ACP + H2O | cytosol | 4.2.1.59 | - | -
12-methyl-trans-tetra-dec-2-enoyl-ACPNAD+ oxidoreductase (A-specific) | 12-methyl-trans-tetra-dec-2-enoyl-ACP + H+ + NADH => 12-methyl-tetra-decanoyl-ACP + NAD+ | cytosol | 1.3.1.9 | SEEM867_RS08825 | -
12-methyl-tetra-decanoyl-ACPmalonyl-[acyl-carrier-protein] C-acyltransferase (decarboxylating) | 12-methyl-tetra-decanoyl-ACP + H+ + Malonyl-[acyl-carrier protein] => 14-methyl-3-oxo-hexa-decanoyl-ACP + acyl carrier protein + CO2 | cytosol | 2.3.1.41 | SEEM867_RS11695 and SEEM867_RS11715 | -
14-methyl-3-oxo-hexa-decanoyl-ACPNADP+ oxidoreductase | 14-methyl-3-oxo-hexa-decanoyl-ACP + H+ + NADPH <=> 14-methyl-3-hydroxy-hexa-decanoyl-ACP + NADP+ | cytosol | 1.1.1.100 | SEEM867_RS11705 | -
14-methyl-3-hydroxy-hexa-decanoyl-ACP hydro-lyase | 14-methyl-3-hydroxy-hexa-decanoyl-ACP => 14-methyl-trans-hexa-dec-2-enoyl-ACP + H2O | cytosol | 4.2.1.59 | - | -
14-methyl-trans-hexa-dec-2-enoyl-ACPNAD+ oxidoreductase (A-specific) | 14-methyl-trans-hexa-dec-2-enoyl-ACP + H+ + NADH => 14-methyl-hexa-decanoyl-ACP + NAD+ | cytosol | 1.3.1.9 | SEEM867_RS08825 | -
10-methyl-trans-undec-2-enoyl-ACPNAD+ oxidoreductase (A-specific) | 10-methyl-trans-undec-2-enoyl-ACP + H+ + NADH => 10-methyl-undecanoyl-ACP + NAD+ | cytosol | 1.3.1.9 | SEEM867_RS08825 | -
10-methyl-undecanoyl-ACPmalonyl-[acyl-carrier-protein] C-acyltransferase (decarboxylating) | 10-methyl-undecanoyl-ACP + H+ + Malonyl-[acyl-carrier protein] => 12-methyl-3-oxo-tridecanoyl-ACP + acyl carrier protein + CO2 | cytosol | 2.3.1.41 | SEEM867_RS11715 and SEEM867_RS11695 | -
12-methyl-3-oxo-tridecanoyl-ACPNADP+ oxidoreductase | 12-methyl-3-oxo-tridecanoyl-ACP + H+ + NADPH <=> 12-methyl-3-hydroxy-tridecanoyl-ACP + NADP+ | cytosol | 1.1.1.100 | SEEM867_RS11705 | -
12-methyl-trans-tridec-2-enoyl-ACPNAD+ oxidoreductase (A-specific) | 12-methyl-trans-tridec-2-enoyl-ACP + H+ + NADH => 12-methyl-tridecanoyl-ACP + NAD+ | cytosol | 1.3.1.9 | SEEM867_RS08825 | -
12-methyl-tridecanoyl-ACPmalonyl-[acyl-carrier-protein] C-acyltransferase (decarboxylating) | 12-methyl-tridecanoyl-ACP + H+ + Malonyl-[acyl-carrier protein] => 14-methyl-3-oxo-pentadecanoyl-ACP + acyl carrier protein + CO2 | cytosol | 2.3.1.41 | SEEM867_RS11695 and SEEM867_RS11715 | -
14-methyl-3-oxo-pentadecanoyl-ACPNADP+ oxidoreductase | 14-methyl-3-oxo-pentadecanoyl-ACP + H+ + NADPH <=> 14-methyl-3-hydroxy-pentadecanoyl-ACP + NADP+ | cytosol | 1.1.1.100 | SEEM867_RS11705 | -
14-methyl-trans-pentadec-2-enoyl-ACPNAD+ oxidoreductase (A-specific) | 14-methyl-trans-pentadec-2-enoyl-ACP + H+ + NADH => 14-methyl-pentadecanoyl-ACP + NAD+ | cytosol | 1.3.1.9 | SEEM867_RS08825 | -
4-methyl-trans-pent-2-enoyl-ACPNAD+ oxidoreductase (A-specific) | 4-methyl-trans-pent-2-enoyl-ACP + H+ + NADH => 4-methyl-pentanoyl-ACP + NAD+ | cytosol | 1.3.1.9 | SEEM867_RS08825 | -
4-methyl-pentanoyl-ACPmalonyl-[acyl-carrier-protein] C-acyltransferase (decarboxylating) | 4-methyl-pentanoyl-ACP + H+ + Malonyl-[acyl-carrier protein] => 6-methyl-3-oxo-heptanoyl-ACP + acyl carrier protein + CO2 | cytosol | 2.3.1.41 | SEEM867_RS11695 and SEEM867_RS11715 | -
6-methyl-3-oxo-heptanoyl-ACPNADP+ oxidoreductase | 6-methyl-3-oxo-heptanoyl-ACP + H+ + NADPH <=> 6-methyl-3-hydroxy-heptanoyl-ACP + NADP+ | cytosol | 1.1.1.100 | SEEM867_RS11705 | -
6-methyl-trans-hept-2-enoyl-ACPNAD+ oxidoreductase (A-specific) | 6-methyl-trans-hept-2-enoyl-ACP + H+ + NADH => 6-methyl-heptanoyl-ACP + NAD+ | cytosol | 1.3.1.9 | SEEM867_RS08825 | -
6-methyl-heptanoyl-ACPmalonyl-[acyl-carrier-protein] C-acyltransferase (decarboxylating) | 6-methyl-heptanoyl-ACP + H+ + Malonyl-[acyl-carrier protein] => 8-methyl-3-oxo-nonanoyl-ACP + acyl carrier protein + CO2 | cytosol | 2.3.1.41 | SEEM867_RS11715 and SEEM867_RS11695 | -
8-methyl-3-oxo-nonanoyl-ACPNADP+ oxidoreductase | 8-methyl-3-oxo-nonanoyl-ACP + H+ + NADPH <=> 8-methyl-3-hydroxy-nonanoyl-ACP + NADP+ | cytosol | 1.1.1.100 | SEEM867_RS11705 | -
8-methyl-trans-non-2-enoyl-ACPNAD+ oxidoreductase (A-specific) | 8-methyl-trans-non-2-enoyl-ACP + H+ + NADH => 8-methyl-nonanoyl-ACP + NAD+ | cytosol | 1.3.1.9 | SEEM867_RS08825 | -
8-methyl-nonanoyl-ACPmalonyl-[acyl-carrier-protein] C-acyltransferase (decarboxylating) | 8-methyl-nonanoyl-ACP + H+ + Malonyl-[acyl-carrier protein] => 10-methyl-3-oxo-undecanoyl-ACP + acyl carrier protein + CO2 | cytosol | 2.3.1.41 | SEEM867_RS11715 and SEEM867_RS11695 | -
10-methyl-3-oxo-undecanoyl-ACPNADP+ oxidoreductase | 10-methyl-3-oxo-undecanoyl-ACP + H+ + NADPH <=> 10-methyl-3-hydroxy-undecanoyl-ACP + NADP+ | cytosol | 1.1.1.100 | SEEM867_RS11705 | -
3-hydroxyacyl-CoA dehydratase (3-hydroxyisobutyryl-CoA) | 2-Methylprop-2-enoyl-CoA + H2O => (S)-3-Hydroxyisobutyryl-CoA | cytosol | 4.2.1.17 | SEEM867_RS00435 or SEEM867_RS03190 | -
2-Methylprop-2-enoyl-CoA (2-Methylbut-2-enoyl-CoA) | 2-methylcrotonoyl-CoA(4-) + H2O <=> (2S,3S)-3-hydroxy-2-methylbutanoyl-CoA(4-) | cytosol | 4.2.1.17 | SEEM867_RS00435 or SEEM867_RS03190 | -
3-hydroxyacyl-CoA dehydrogenase (2-Methylacetoacetyl-CoA) | (2S,3S)-3-hydroxy-2-methylbutanoyl-CoA(4-) + NAD+ <=> 2-methylacetoacetyl-CoA(4-) + H+ + NADH | cytosol | 1.1.1.35 | (unknown gene and (SEEM867_RS03190 or SEEM867_RS00435)) or (SEEM867_RS03190 or SEEM867_RS00435) | -
Fatty-Acid- Coenzyme A Ligase (Tetradecanoate) | ATP + CoA + tetradecanoate (n-C14:0) => AMP + Diphosphate + Tetradecanoyl-CoA (n-C14:0CoA) | cytosol | 6.2.1.3 | SEEM867_RS18740 or WP_000758418.1 | -
C160 Fatty Acid Activation | ATP + CoA + Hexadecanoate (n-C16:0) => AMP + Palmitoyl-CoA (n-C16:0CoA) + Diphosphate | cytosol | 6.2.1.3 | WP_000758418.1 or SEEM867_RS18740 | -
Fatty-Acid- Coenzyme A Ligase (Hexadecenoate) | ATP + CoA + Hexadecenoate (n-C16:1) <=> AMP + Hexadecenoyl-CoA (n-C16:1CoA) + Diphosphate | cytosol | - | SEEM867_RS18740 or WP_000758418.1 | -
C180 Fatty Acid Activation | ATP + CoA + octadecanoate (n-C18:0) => AMP + Diphosphate + Stearoyl-CoA (n-C18:0CoA) | cytosol | 6.2.1.3 | WP_000758418.1 or SEEM867_RS18740 | -
C181 Fatty Acid Activation | ATP + CoA + octadecenoate (n-C18:1) => AMP + Octadecenoyl-CoA (n-C18:1CoA) + Diphosphate | cytosol | 6.2.1.3 | WP_000758418.1 or SEEM867_RS18740 | -
fatty-acid--CoA ligase (ANTEISO15) | ATP + CoA + Fatty acid (Anteiso-C15:0) <=> fa4coa,Anteiso-C15:0 CoA Anteisopentadecanoyl-CoA + AMP + Diphosphate | cytosol | 6.2.1.3 | WP_000758418.1 or SEEM867_RS18740 | -
fatty-acid--CoA ligase (ANTEISO17) | ATP + CoA + Fatty acid (Anteiso-C17:0) <=> fa12coa,Anteiso-C17:0 CoA Anteisoheptadecanoyl-CoA + AMP + Diphosphate | cytosol | 6.2.1.3 | WP_000758418.1 or SEEM867_RS18740 | -
fatty-acid--CoA ligase (ISO14) | ATP + CoA + Fatty acid (Iso-C14:0) <=> AMP + fa1coa,Iso-C14:0 CoA Isotetradecanoyl-CoA + Diphosphate | cytosol | 6.2.1.3 | WP_000758418.1 or SEEM867_RS18740 | -
fatty-acid--CoA ligase (ISO15) | ATP + CoA + Fatty acid (Iso-C15:0) <=> AMP + fa3coa,Iso-C15:0 CoA Isopentadecanoyl-CoA + Diphosphate | cytosol | 6.2.1.3 | WP_000758418.1 or SEEM867_RS18740 | -
fatty-acid--CoA ligase (ISO16) | ATP + CoA + Fatty acid (iso-C16:0) <=> AMP + fa6coa,Iso-C16:0 CoA Isohexadecanoyl-CoA + Diphosphate | cytosol | 6.2.1.3 | WP_000758418.1 or SEEM867_RS18740 | -
fatty-acid--CoA ligase (ISO17) | ATP + CoA + Fatty acid (Iso-C17:0) <=> AMP + fa11coa, Iso-C17:0 CoA Isoheptadecanoyl-CoA + Diphosphate | cytosol | 6.2.1.3 | WP_000758418.1 or SEEM867_RS18740 | -
3-hydroxyacyl-CoA dehydrogenase (acetoacetyl-CoA) | Acetoacetyl-CoA + H+ + NADH <=> (S)-3-hydroxybutanoyl-CoA(4-) + NAD+ | cytosol | 1.1.1.35 | ((SEEM867_RS00435 or SEEM867_RS03190) and unknown gene) or (SEEM867_RS03190 or SEEM867_RS00435) | -
3-hydroxyacyl-CoA dehydratase (3-hydroxybutanoyl-CoA) | (S)-3-hydroxybutanoyl-CoA(4-) <=> crotonoyl-CoA(4-) + H2O | cytosol | 4.2.1.17 | SEEM867_RS00435 or SEEM867_RS03190 | -
3-hydroxyacyl-CoA dehydrogenase (3-oxohexanoyl-CoA) | 3-Oxohexanoyl-CoA + H+ + NADH <=> (S)-3-Hydroxyhexanoyl-CoA + NAD+ | cytosol | 1.1.1.35 | ((SEEM867_RS03190 or SEEM867_RS00435) and unknown gene) or (SEEM867_RS00435 or SEEM867_RS03190) | -
3-hydroxyacyl-CoA dehydrogenase (3-oxooctanoyl-CoA) | 3-Oxooctanoyl-CoA + H+ + NADH <=> (S)-3-Hydroxyoctanoyl-CoA + NAD+ | cytosol | 1.1.1.35 | ((SEEM867_RS03190 or SEEM867_RS00435) and unknown gene) or (SEEM867_RS03190 or SEEM867_RS00435) | -
3-hydroxyacyl-CoA dehydratase (3-hydroxyoctanoyl-CoA) | (S)-3-Hydroxyoctanoyl-CoA <=> H2O + trans-Oct-2-enoyl-CoA | cytosol | 4.2.1.17 | SEEM867_RS03190 or SEEM867_RS00435 | -
3-hydroxyacyl-CoA dehydrogenase (3-oxodecanoyl-CoA) | 3-Oxodecanoyl-CoA + H+ + NADH <=> (S)-3-Hydroxydecanoyl-CoA + NAD+ | cytosol | 1.1.1.35 | (unknown gene and (SEEM867_RS03190 or SEEM867_RS00435)) or (SEEM867_RS00435 or SEEM867_RS03190) | -
3-hydroxyacyl-CoA dehydratase (3-hydroxydecanoyl-CoA) | (S)-3-Hydroxydecanoyl-CoA <=> trans-Dec-2-enoyl-CoA + H2O | cytosol | 4.2.1.17 | SEEM867_RS03190 or SEEM867_RS00435 | -
3-hydroxyacyl-CoA dehydrogenase (3-oxododecanoyl-CoA) | 3-Oxododecanoyl-CoA + H+ + NADH <=> (S)-3-Hydroxydodecanoyl-CoA + NAD+ | cytosol | 1.1.1.35 | (unknown gene and (SEEM867_RS00435 or SEEM867_RS03190)) or (SEEM867_RS00435 or SEEM867_RS03190) | -
3-hydroxyacyl-CoA dehydratase (3-hydroxydodecanoyl-CoA) | (S)-3-Hydroxydodecanoyl-CoA <=> trans-Dodec-2-enoyl-CoA + H2O | cytosol | 4.2.1.17 | SEEM867_RS03190 or SEEM867_RS00435 | -
3-hydroxyacyl-CoA dehydrogenase (3-oxotetradecanoyl-CoA) | 3-Oxotetradecanoyl-CoA + H+ + NADH <=> (S)-3-Hydroxytetradecanoyl-CoA + NAD+ | cytosol | 1.1.1.35 | ((SEEM867_RS00435 or SEEM867_RS03190) and unknown gene) or (SEEM867_RS03190 or SEEM867_RS00435) | -
3-hydroxyacyl-CoA dehydratase (3-hydroxytetradecanoyl-CoA) | (S)-3-Hydroxytetradecanoyl-CoA <=> H2O + trans-Tetradec-2-enoyl-CoA | cytosol | 4.2.1.17 | SEEM867_RS00435 or SEEM867_RS03190 | -
3-hydroxyacyl-CoA dehydrogenase (3-oxohexadecanoyl-CoA) | 3-oxopalmitoyl-CoA(4-) + H+ + NADH <=> (S)-3-Hydroxyhexadecanoyl-CoA + NAD+ | cytosol | 1.1.1.35 | ((SEEM867_RS03190 or SEEM867_RS00435) and unknown gene) or (SEEM867_RS00435 or SEEM867_RS03190) | -
3-hydroxyacyl-CoA dehydratase (3-hydroxyhexadecanoyl-CoA) | (S)-3-Hydroxyhexadecanoyl-CoA <=> H2O + trans-Hexadec-2-enoyl-CoA | cytosol | 4.2.1.17 | SEEM867_RS00435 or SEEM867_RS03190 | -
3-hydroxyadipyl-CoA dehydrogenase (NADH) | (3S)-3-Hydroxyadipyl-CoA + NAD+ => H+ + NADH + 3-Oxoadipyl-CoA | cytosol | 1.1.1.35 | ((SEEM867_RS00435 or SEEM867_RS03190) and unknown gene) or (SEEM867_RS00435 or SEEM867_RS03190) | -
beta-ketoacyl-ACP synthase | Acetyl-ACP + H+ + Malonyl-[acyl-carrier protein] => acyl carrier protein + Acetoacetyl-ACP + CO2 | cytosol | 2.3.1.41 | (SEEM867_RS11715 and SEEM867_RS11695) or SEEM867_RS03140 | -
3-oxoacyl-[acyl-carrier-protein] reductase (n-C4:0) | Acetoacetyl-ACP + H+ + NADPH <=> (3R)-3-Hydroxyacyl-[acyl-carrier protein] + NADP+ | cytosol | 1.1.1.100 | SEEM867_RS11705 | -
3-hydroxyacyl-[acyl-carrier-protein] dehydratase (n-C4:0) | (3R)-3-Hydroxyacyl-[acyl-carrier protein] => But-2-enoyl-[acyl-carrier protein] + H2O | cytosol | 4.2.1.59 | - | -
enoyl-[acyl-carrier-protein] reductase (NADH) (n-C4:0) | But-2-enoyl-[acyl-carrier protein] + H+ + NADH => Butyryl-ACP (n-C4:0ACP) + NAD+ | cytosol | 1.3.1.9 | SEEM867_RS08825 | -
3-oxoacyl-[acyl-carrier-protein] synthase (n-C6:0) | Butyryl-ACP (n-C4:0ACP) + H+ + Malonyl-[acyl-carrier protein] => 3-Oxohexanoyl-[acyl-carrier protein] + acyl carrier protein + CO2 | cytosol | 2.3.1.41 | (SEEM867_RS11715 and SEEM867_RS11695) or SEEM867_RS03140 | -
3-oxoacyl-[acyl-carrier-protein] reductase (n-C6:0) | 3-Oxohexanoyl-[acyl-carrier protein] + H+ + NADPH <=> (R)-3-Hydroxyhexanoyl-[acyl-carrier protein] + NADP+ | cytosol | 1.1.1.100 | SEEM867_RS11705 | -
3-hydroxyacyl-[acyl-carrier-protein] dehydratase (n-C6:0) | (R)-3-Hydroxyhexanoyl-[acyl-carrier protein] => H2O + trans-Hex-2-enoyl-[acyl-carrier protein] | cytosol | 4.2.1.59 | - | -
enoyl-[acyl-carrier-protein] reductase (NADH) (n-C6:0) | H+ + NADH + trans-Hex-2-enoyl-[acyl-carrier protein] => Hexanoyl-ACP (n-C6:0ACP) + NAD+ | cytosol | 1.3.1.9 | SEEM867_RS08825 | -
3-oxoacyl-[acyl-carrier-protein] synthase (n-C8:0) | H+ + Hexanoyl-ACP (n-C6:0ACP) + Malonyl-[acyl-carrier protein] => 3-Oxooctanoyl-[acyl-carrier protein] + acyl carrier protein + CO2 | cytosol | 2.3.1.41 | (SEEM867_RS11695 and SEEM867_RS11715) or SEEM867_RS03140 | -
3-oxoacyl-[acyl-carrier-protein] reductase (n-C8:0) | 3-Oxooctanoyl-[acyl-carrier protein] + H+ + NADPH <=> (R)-3-Hydroxyoctanoyl-[acyl-carrier protein] + NADP+ | cytosol | 1.1.1.100 | SEEM867_RS11705 | -
3-hydroxyacyl-[acyl-carrier-protein] dehydratase (n-C8:0) | (R)-3-Hydroxyoctanoyl-[acyl-carrier protein] => H2O + trans-Oct-2-enoyl-[acyl-carrier protein] | cytosol | 4.2.1.59 | - | -
enoyl-[acyl-carrier-protein] reductase (NADH) (n-C8:0) | H+ + NADH + trans-Oct-2-enoyl-[acyl-carrier protein] => NAD+ + Octanoyl-ACP (n-C8:0ACP) | cytosol | 1.3.1.9 | SEEM867_RS08825 | -
3-oxoacyl-[acyl-carrier-protein] synthase (n-C10:0) | H+ + Malonyl-[acyl-carrier protein] + Octanoyl-ACP (n-C8:0ACP) => 3-Oxodecanoyl-[acyl-carrier protein] + acyl carrier protein + CO2 | cytosol | 2.3.1.41 | (SEEM867_RS11695 and SEEM867_RS11715) or SEEM867_RS03140 | -
3-oxoacyl-[acyl-carrier-protein] reductase (n-C10:0) | 3-Oxodecanoyl-[acyl-carrier protein] + H+ + NADPH <=> (R)-3-Hydroxydecanoyl-[acyl-carrier protein] + NADP+ | cytosol | 1.1.1.100 | SEEM867_RS11705 | -
3-hydroxyacyl-[acyl-carrier-protein] dehydratase (n-C10:0) | (R)-3-Hydroxydecanoyl-[acyl-carrier protein] => H2O + trans-Dec-2-enoyl-[acyl-carrier protein] | cytosol | 4.2.1.59 | - | -
enoyl-[acyl-carrier-protein] reductase (NADH) (n-C10:0) | H+ + NADH + trans-Dec-2-enoyl-[acyl-carrier protein] => Decanoyl-ACP (n-C10:0ACP) + NAD+ | cytosol | 1.3.1.9 | SEEM867_RS08825 | -
3-oxoacyl-[acyl-carrier-protein] synthase (n-C12:0) | Decanoyl-ACP (n-C10:0ACP) + H+ + Malonyl-[acyl-carrier protein] => 3-Oxododecanoyl-[acyl-carrier protein] + acyl carrier protein + CO2 | cytosol | 2.3.1.41 | (SEEM867_RS11695 and SEEM867_RS11715) or SEEM867_RS03140 | -
3-oxoacyl-[acyl-carrier-protein] reductase (n-C12:0) | 3-Oxododecanoyl-[acyl-carrier protein] + H+ + NADPH <=> (R)-3-Hydroxydodecanoyl-[acyl-carrier protein] + NADP+ | cytosol | 1.1.1.100 | SEEM867_RS11705 | -
3-hydroxyacyl-[acyl-carrier-protein] dehydratase (n-C12:0) | (R)-3-Hydroxydodecanoyl-[acyl-carrier protein] => H2O + trans-Dodec-2-enoyl-[acyl-carrier protein] | cytosol | 4.2.1.59 | - | -
enoyl-[acyl-carrier-protein] reductase (NADH) (n-C12:0) | H+ + NADH + trans-Dodec-2-enoyl-[acyl-carrier protein] => Dodecanoyl-ACP (n-C12:0ACP) + NAD+ | cytosol | 1.3.1.9 | SEEM867_RS08825 | -
3-oxoacyl-[acyl-carrier-protein] synthase (n-C14:0) | Dodecanoyl-ACP (n-C12:0ACP) + H+ + Malonyl-[acyl-carrier protein] => 3-Oxotetradecanoyl-[acyl-carrier protein] + acyl carrier protein + CO2 | cytosol | 2.3.1.41 | (SEEM867_RS11715 and SEEM867_RS11695) or SEEM867_RS03140 | -
3-oxoacyl-[acyl-carrier-protein] reductase (n-C14:0) | 3-Oxotetradecanoyl-[acyl-carrier protein] + H+ + NADPH <=> (R)-3-Hydroxytetradecanoyl-[acyl-carrier protein] + NADP+ | cytosol | 1.1.1.100 | SEEM867_RS11705 | -
3-hydroxyacyl-[acyl-carrier-protein] dehydratase (n-C14:0) | (R)-3-Hydroxytetradecanoyl-[acyl-carrier protein] => H2O + trans-Tetradec-2-enoyl-[acyl-carrier protein] | cytosol | 4.2.1.59 | - | -
enoyl-[acyl-carrier-protein] reductase (NADH) (n-C14:0) | H+ + NADH + trans-Tetradec-2-enoyl-[acyl-carrier protein] => Myristoyl-ACP (n-C14:0ACP) + NAD+ | cytosol | 1.3.1.9 | SEEM867_RS08825 | -
3-oxoacyl-[acyl-carrier-protein] synthase (n-C16:0) | H+ + Malonyl-[acyl-carrier protein] + Myristoyl-ACP (n-C14:0ACP) => 3-Oxohexadecanoyl-[acyl-carrier protein] + acyl carrier protein + CO2 | cytosol | 2.3.1.41 | (SEEM867_RS11715 and SEEM867_RS11695) or SEEM867_RS03140 | -
3-oxoacyl-[acyl-carrier-protein] reductase (n-C16:0) | 3-Oxohexadecanoyl-[acyl-carrier protein] + H+ + NADPH <=> R-3-hydroxypalmitoyl-[acyl-carrier protein] + NADP+ | cytosol | 1.1.1.100 | SEEM867_RS11705 | -
3-hydroxyacyl-[acyl-carrier-protein] dehydratase (n-C16:0) | R-3-hydroxypalmitoyl-[acyl-carrier protein] => H2O + trans-Hexadec-2-enoyl-[acyl-carrier protein] | cytosol | 4.2.1.59 | - | -
enoyl-[acyl-carrier-protein] reductase (NADH) (n-C16:0) | H+ + NADH + trans-Hexadec-2-enoyl-[acyl-carrier protein] => NAD+ + Palmitoyl-ACP (n-C16:0ACP) | cytosol | 1.3.1.9 | SEEM867_RS08825 | -
3-oxoacyl-[acyl-carrier-protein] synthase (n-C18:0) | H+ + Malonyl-[acyl-carrier protein] + Palmitoyl-ACP (n-C16:0ACP) => 3-Oxooctadecanoyl-[acyl-carrier protein] + acyl carrier protein + CO2 | cytosol | 2.3.1.41 | SEEM867_RS11695 and SEEM867_RS11715 | -
3-oxoacyl-[acyl-carrier-protein] reductase (n-C18:0) | 3-Oxooctadecanoyl-[acyl-carrier protein] + H+ + NADPH <=> (R)-3-Hydroxyoctadecanoyl-[acyl-carrier protein] + NADP+ | cytosol | 1.1.1.100 | SEEM867_RS11705 | -
3-hydroxyacyl-[acyl-carrier-protein] dehydratase (n-C18:0) | (R)-3-Hydroxyoctadecanoyl-[acyl-carrier protein] => H2O + trans-octadec-2-enoyl-[acyl-carrier protein] | cytosol | 4.2.1.59 | - | -
enoyl-[acyl-carrier-protein] reductase (NADH) (n-C18:0) | H+ + NADH + trans-octadec-2-enoyl-[acyl-carrier protein] => NAD+ + Octadecanoyl-ACP (n-C18:0ACP) | cytosol | 1.3.1.9 | SEEM867_RS08825 | -
Palmitoyl Coenzyme A Hydrolase | docosanoylcoa + H2O <=> CoA + Behenic acid + H+ | cytosol | - | WP_000425498.1 or SEEM867_RS20745 | -
Palmitoyl Coenzyme A Hydrolase | H2O + tetracosanoyl-CoA (n-C24:0CoA) <=> CoA + H+ + lignocerate | cytosol | 3.1.2.2 | SEEM867_RS20745 or WP_000425498.1 | -
RE3237 | H2O + nervonyl coenzyme A <=> CoA + H+ + nervonate | cytosol | - | SEEM867_RS20745 or WP_000425498.1 | -
RE3238 | 11-cis-eicosenoyl-CoA + H2O <=> Eicosenoic acid + CoA + H+ | cytosol | - | WP_000425498.1 or SEEM867_RS20745 | -
RE3239 | cis-13-docosenoyl-CoA + H2O <=> CoA + docosenoic acid (C22:1) + H+ | cytosol | - | SEEM867_RS20745 or WP_000425498.1 | -

Genes: SEEM867_RS11705, SEEM867_RS11695, SEEM867_RS11715, SEEM867_RS03140, SEEM867_RS08825, SEEM867_RS00435, SEEM867_RS03190, SEEM867_RS18740, WP_000758418.1, WP_000425498.1, SEEM867_RS20745

Subsystem: Fatty acid synthesis